blankName (saracardoso/Metabolic_Models): Glycerophospholipid metabolism
Organism: Homo sapiens
94 reactions and 109 genes.

reaction | equation | compartment | EC | gene rule | PMID
MAR00448 | ATP + glycerol => ADP + H+ + sn-glycerol-3-phosphate | mitochondria | 2.7.1.30 | GK5 or GK2 or GK or GK3 | 6316940
MAR00579 | sn-glycerol-3-phosphate + acyl-CoA pool => CoA + 1-acylglycerol-3P pool | mitochondria | 2.3.1.15 | GPAM or GPAT3 or GPAT4 or GPAT2 | 12573444, 17170135, 17389595
MAR00580 | 1-acylglycerol-3P pool + acyl-CoA pool => CoA + phosphatidate-CL pool | mitochondria | 2.3.1.51 | ABHD5 or AGPAT4 or MBOAT2 or AGPAT5 or AGPAT3 or AGPAT2 or MBOAT1 or LCLAT1 or AGPAT1 | 16620771
MAR00581 | CTP + H+ + phosphatidate-CL pool => CDP-diacylglycerol-CL pool + PPi | mitochondria | 2.7.7.41 | CDS2 or CDS1 | 1330695, 9115637
MAR00582 | CDP-diacylglycerol-CL pool + sn-glycerol-3-phosphate => CMP + H+ + PGP-CL pool | mitochondria | 2.7.8.5 | PGS1 | 10799718, 12531542, 566612 Closed in the default model.
MAR00584 | H2O + PGP-CL pool => PG-CL pool + Pi | mitochondria | 3.1.3.27 | - | 10799718, 12531542, 566612 Closed in the default model.
MAR00586 | CDP-diacylglycerol-CL pool + PG-CL pool => CL pool + CMP + H+ | mitochondria | 2.7.8.- | CRLS1 | 10799718, 12531542, 1550861, 566612, 7833797
MAR00481 | DHAP + H+ + NADH => NAD+ + sn-glycerol-3-phosphate | peroxisome | 1.1.1.8 | GPD1L or GPD1 | 17045662, 7772607 Closed in the default model.
MAR00589 | 1-acylglycerol-3P pool + acyl-CoA pool => CoA + phosphatidate-LD-PC pool | cytosol | 2.3.1.51 | ABHD5 or AGPAT4 or MBOAT2 or AGPAT5 or AGPAT3 or AGPAT2 or MBOAT1 or LCLAT1 or AGPAT1 | 16620771 Closed in the default model.
MAR00597 | H2O + phosphatidate-LD-PC pool => 1,2-diacylglycerol-LD-PC pool + Pi | cytosol | 3.1.3.4 | PLPP1 or LPIN2 or PLPPR2 or PLPPR4 or PLPPR3 or LPIN3 or LPIN1 or PLPP2 or PLPP5 or PLPP3 or PLPP4 | 8403799, 9370313 Closed in the default model.
MAR00625 | 1,2-diacylglycerol-LD-PC pool + CDP-choline => CMP + H+ + PC-LD pool | cytosol | 2.7.8.2 | CHPT1 or CEPT1 | 3029085, 6295501
MAR00623 | PC-LD pool + serine => choline + PS-LD pool | cytosol | 2.7.8.29 | PTDSS1 | 10718344, 10600531
MAR00636 | ATP + choline => ADP + H+ + phosphocholine | cytosol | 2.7.1.32 | CHKB or CHKA | 11964179, 1618328, 199433, 9370318
MAR00638 | CTP + H+ + phosphocholine => CDP-choline + PPi | cytosol | 2.7.7.15 | PCYT1B or PCYT1A | 10480912, 2557076, 8385107, 9593753
MAR00468 | 1,2-diacylglycerol-bile-PC pool + CDP-choline => bile-PC pool + CMP + H+ | cytosol | 2.7.8.2 | CHPT1 or CEPT1 | 3029085, 6295501
MAR08424 | H2O + phosphocholine => choline + Pi | cytosol | 3.1.3.75 | PHOSPHO1 | - Closed in the default model.
MAR00640 | acetyl-CoA + choline => acetylcholine + CoA | cytosol | 2.3.1.6 | CHAT | - Closed in the default model.
MAR00641 | acetylcholine + H2O => acetate + choline + H+ | cytosol | 3.1.1.7, 3.1.1.8 | ACHE or BCHE | - Closed in the default model.
MAR00627 | H+ + PS-LD pool => CO2 + PE-LD pool | cytosol | 4.1.1.65 | PISD | -
MAR00622 | PE-LD pool + serine => ethanolamine + PS-LD pool | cytosol | 2.7.8.29 | PTDSS2 | 15052332
MAR00647 | ethanolamine => acetaldehyde + H+ + NH3 | cytosol | 4.3.1.7 | - | - Closed in the default model.
MAR00648 | ATP + ethanolamine => ADP + ethanolamine-phosphate + H+ | cytosol | 2.7.1.82 | CHKB or CHKA or ETNK1 or ETNK2 | 216713, 9370318
MAR00649 | ethanolamine-phosphate + H2O => ethanolamine + Pi | cytosol | 3.1.3.75 | PHOSPHO1 | 14983068 Closed in the default model.
MAR00651 | CTP + ethanolamine-phosphate + H+ => CDP-ethanolamine + PPi | cytosol | 2.7.7.14 | PCYT2 | 8385107
MAR00614 | 1,2-diacylglycerol-LD-PE pool + CDP-ethanolamine => CMP + H+ + PE-LD pool | cytosol | 2.7.8.1 | CEPT1 or SELENOI | 17132865
MAR00642 | H2O + PE-LD pool => ethanolamine + H+ + phosphatidate-LD-PE pool | cytosol | 3.1.4.4 | PLD1 or PLD3 or PLD2 or PLD4 | 1869526 Closed in the default model.
MAR00598 | H2O + phosphatidate-LD-PE pool => 1,2-diacylglycerol-LD-PE pool + Pi | cytosol | 3.1.3.4 | PLPP1 or LPIN2 or PLPPR2 or PLPPR4 or PLPPR3 or LPIN3 or LPIN1 or PLPP2 or PLPP5 or PLPP3 or PLPP4 | 8403799, 9370313
MAR00643 | H2O + PE-LD pool => 1-acyl-PE pool + H+ + fatty acid pool | cytosol | 3.1.1.4 | PLA2G10 or PLA2G3 or PLA2G4C or PLA2G4A or PLA2G2D or PLA2G12A or PLA2G5 or PLA2G12B or PLA2G2F or PLA2G4D or PLB1 or PLA2G4F or JMJD7-PLA2G4B or PLA2G1B or PLAAT3 or PLA2G6 or PLA2G2C or PLA2G4E or PLA2G2A or PLA2G2E or PLA2G4B | -
MAR00644 | 1-acyl-PE pool + acyl-CoA pool => CoA + PE-LD pool | cytosol | 2.3.1.23 | LPCAT2 or LPCAT3 or LPCAT1 or LPCAT4 | - Closed in the default model.
MAR00653 | PE-LD pool + SAM => H+ + PE-NME-LD pool + SAH | cytosol | 2.1.1.17 | PEMT | -
MAR00654 | PE-NME-LD pool + SAM => H+ + PPE-NME2-LD pool + SAH | cytosol | 2.1.1.17 | PEMT | 12431977
MAR00657 | PPE-NME2-LD pool + SAM => H+ + PC-LD pool + SAH | cytosol | 2.1.1.17 | PEMT | 12431977
MAR00629 | H2O + PC-LD pool => choline + H+ + phosphatidate-LD-PC pool | cytosol | 3.1.4.4 | PLD1 or PLD3 or PLD2 or PLD4 or PLD6 | 10425394, 10818442, 1869526 Closed in the default model.
MAR00630 | H2O + PC-LD pool => 2-lysolecithin pool + H+ + fatty acid pool | cytosol | 3.1.1.4 | PLA2G10 or PLA2G3 or PLA2G4C or PLA2G4A or PLA2G2D or PLA2G12A or PLA2G5 or PLA2G12B or PLA2G2F or PLA2G4D or PLB1 or PLA2G4F or JMJD7-PLA2G4B or PLA2G1B or PLAAT3 or PLA2G6 or PLA2G2C or PLA2G4E or PLA2G2A or PLA2G2E or PLA2G4B | 11275266, 14744027, 7356635 Closed in the default model.
MAR00632 | 2-lysolecithin pool + acyl-CoA pool => CoA + PC-LD pool | cytosol | 2.3.1.23 | LPCAT2 or LPCAT3 or LPCAT1 or LPCAT4 | -
MAR00634 | cholesterol + PC-LD pool => 2-lysolecithin pool + cholesterol-ester pool | cytosol | 2.3.1.43 | LCAT | 4335615, 4340992, 9829992
MAR00633 | 2-lysolecithin pool + H2O => H+ + sn-glycerol-3-PC + fatty acid pool | cytosol | 3.1.1.5 | LYPLA2 or PNPLA6 or PLA2G15 or LGALS13 or CLC or PLA2G4A or LYPLA1 or PNPLA7 or PNPLA8 or PLB1 or ASPG or CLCF1 | - Closed in the default model.
MAR00635 | H2O + sn-glycerol-3-PC => choline + H+ + sn-glycerol-3-phosphate | cytosol | 3.1.4.2 | GPCPD1 | -
MAR00483 | sn-glycerol-3-phosphate [cytosol] + ubiquinone [mitochondria] => DHAP [cytosol] + ubiquinol [mitochondria] | several | 1.1.5.3 | GPD2 | 11955283, 2115809, 2923620, 3338458, 340460, 8401296, 8549872, 8579375, 9171333, 9244403, 9559543
MAR00478 | DHAP + H+ + NADPH => NADP+ + sn-glycerol-3-phosphate | cytosol | 1.1.1.94 | GPD1 | 16460752 Closed in the default model.
MAR00482 | FAD + sn-glycerol-3-phosphate => DHAP + FADH2 | cytosol | 1.1.5.3 | GPD2 | -
MAR00479 | DHAP + H+ + NADH => NAD+ + sn-glycerol-3-phosphate | cytosol | 1.1.1.8 | GPD1L or GPD1 | 17045662, 7772607 Closed in the default model.
Phosphatidyl-CMP: Glycerophosphate Phosphatidyltransferase | sn-glycerol-3-phosphate + CDP-diacylglycerol-CL pool => CMP + H+ + PGP-CL pool | cytosol | 2.7.8.11 | PGS1 | 10799718
Phosphatidylglycerol Phosphate Phosphatase (Homo Sapiens) | H2O + PGP-CL pool => Pi + PG-CL pool | cytosol | 3.1.3.27 | PTPMT1 | 10799718
Cardiolipin Synthase (Homo Sapiens) | PG-CL pool + CDP-diacylglycerol-CL pool => CL pool + CMP + H+ | cytosol | 2.3.1.21 | CRLS1 | 10799718
MAR09805 | H2O + sn-glycerol-3-PC => glycerol + H+ + phosphocholine | cytosol | 3.1.4.38 | ENPP6 | -
MAR00450 | ATP + glycerol => ADP + H+ + sn-glycerol-3-phosphate | cytosol | 2.7.1.30 | GK5 or GK2 or GK or GK3 | 15845384, 6316940
Glycerophosphocholine Phosphodiesterase | H2O + sn-glycerol-3-PC => choline + H+ + Glycerol 2-Phosphate | cytosol | 3.1.4.2 | GPCPD1 | 182119, 3829393
MAR07597 | alkyl-glycerone-3-phosphate + 2 H+ + NADPH + fatty acid pool => 2-acyl-1-alkyl-sn-glycero-3-phosphate + H2O + NADP+ | cytosol | - | - | -
MAR00645 | 1-acyl-PE pool + H2O => H+ + sn-glycerol-3-PE + fatty acid pool | cytosol | 3.1.1.5 | LYPLA2 or PNPLA6 or PLA2G15 or LGALS13 or CLC or PLA2G4A or LYPLA1 or PNPLA7 or PNPLA8 or PLB1 or ASPG or CLCF1 | -
MAR00646 | H2O + sn-glycerol-3-PE => ethanolamine + H+ + sn-glycerol-3-phosphate | cytosol | 3.1.4.2 | GPCPD1 | -
MAR00615 | 1,2-diacylglycerol-LD-PS pool + CDP-ethanolamine => CMP + H+ + PE-PS-LD pool | cytosol | 2.7.8.1 | CEPT1 or SELENOI | 17132865
MAR00616 | CO2 + PE-PS-LD pool => H+ + PS-LD pool | cytosol | 4.1.1.65 | PISD | 15052332, 6859873, 9211308
MAR00660 | H2O + PS-LD pool => H+ + phosphatidate-LD-PS pool + serine | cytosol | 3.1.4.4 | PLD1 or PLD3 or PLD2 or PLD4 | 11182251 Closed in the default model.
MAR00599 | H2O + phosphatidate-LD-PS pool => 1,2-diacylglycerol-LD-PS pool + Pi | cytosol | 3.1.3.4 | PLPP1 or LPIN2 or PLPPR2 or PLPPR4 or PLPPR3 or LPIN3 or LPIN1 or PLPP2 or PLPP5 or PLPP3 or PLPP4 | 8403799, 9370313
MAR04627 | ethanolamine-phosphate + SAM => H+ + N-methylethanolamine-phosphate + SAH | cytosol | 2.1.1.103 | CYP27A1 | 2403362 Closed in the default model.
MAR04838 | N-methylethanolamine-phosphate + SAM => 2 H+ + phosphodimethylethanolamine + SAH | cytosol | 2.1.1.103 | CYP27A1 | 2403362 Closed in the default model.
MAR04839 | phosphodimethylethanolamine + SAM => phosphocholine + SAH | cytosol | 2.1.1.103 | CYP27A1 | 2403362 Closed in the default model.
MAR00590 | 1-acylglycerol-3P pool + acyl-CoA pool => CoA + phosphatidate-LD-PE pool | cytosol | 2.3.1.51 | ABHD5 or AGPAT4 or MBOAT2 or AGPAT5 or AGPAT3 or AGPAT2 or MBOAT1 or LCLAT1 or AGPAT1 | 16620771 Closed in the default model.
MAR00591 | 1-acylglycerol-3P pool + acyl-CoA pool => CoA + phosphatidate-LD-PS pool | cytosol | 2.3.1.51 | ABHD5 or AGPAT4 or MBOAT2 or AGPAT5 or AGPAT3 or AGPAT2 or MBOAT1 or LCLAT1 or AGPAT1 | 16620771
MAR00592 | 1-acylglycerol-3P pool + acyl-CoA pool => CoA + phosphatidate-LD-PI pool | cytosol | 2.3.1.51 | ABHD5 or AGPAT4 or MBOAT2 or AGPAT5 or AGPAT3 or AGPAT2 or MBOAT1 or LCLAT1 or AGPAT1 | 16620771 Closed in the default model.
MAR00600 | H2O + phosphatidate-LD-PI pool => 1,2-diacylglycerol-LD-PI pool + Pi | cytosol | 3.1.3.4 | PLPP1 or LPIN2 or PLPPR2 or PLPPR4 or PLPPR3 or LPIN3 or LPIN1 or PLPP2 or PLPP5 or PLPP3 or PLPP4 | 8403799, 9370313 Closed in the default model.
MAR00607 | CDP-diacylglycerol-LD-PI pool + PPi <=> CTP + H+ + phosphatidate-LD-PI pool | cytosol | 2.7.7.41 | CDS2 or CDS1 | 1330695, 9370329
Phosphatidate Cytidylyltransferase | CTP + H+ + phosphatidate-LD-PI pool => CDP-diacylglycerol-LD-PI pool + PPi | cytosol | 2.7.7.41 | CDS2 or CDS1 | - Closed in the default model.
MAR00610 | CDP-diacylglycerol-LD-PI pool + inositol => CMP + H+ + PI pool | cytosol | 2.7.8.11 | CDIPT | 9370331
MAR00593 | 1-acylglycerol-3P pool + acyl-CoA pool => CoA + phosphatidate-LD-SM pool | cytosol | 2.3.1.51 | ABHD5 or AGPAT4 or MBOAT2 or AGPAT5 or AGPAT3 or AGPAT2 or MBOAT1 or LCLAT1 or AGPAT1 | 16620771
MAR00601 | H2O + phosphatidate-LD-SM pool => 1,2-diacylglycerol-LD-SM pool + Pi | cytosol | 3.1.3.4 | PLPP1 or LPIN2 or PLPPR2 or PLPPR4 or PLPPR3 or LPIN3 or LPIN1 or PLPP2 or PLPP5 or PLPP3 or PLPP4 | 8403799, 9370313
MAR00594 | 1-acylglycerol-3P-bile-PC pool + acyl-CoA-bile-PC pool => CoA + phosphatidate-bile-PC pool | cytosol | 2.3.1.51 | ABHD5 or AGPAT4 or MBOAT2 or AGPAT5 or AGPAT3 or AGPAT2 or MBOAT1 or LCLAT1 or AGPAT1 | 16620771
MAR00602 | H2O + phosphatidate-bile-PC pool => 1,2-diacylglycerol-bile-PC pool + Pi | cytosol | 3.1.3.4 | PLPP1 or LPIN2 or PLPPR2 or PLPPR4 or PLPPR3 or LPIN3 or LPIN1 or PLPP2 or PLPP5 or PLPP3 or PLPP4 | 15258914, 17463059
MAR00613 | CDP-diacylglycerol-LD-PI pool + inositol => CMP + H+ + PI pool | endoplasmic reticulum | 2.7.8.11 | CDIPT | 9370331
MAR07591 | NADP+ + 1-acylglycerol-3P pool <=> acylglycerone-phosphate + H+ + NADPH | cytosol | 1.1.1.2 | AKR1A1 | 7669785
MAR07594 | acylglycerone-phosphate + Hydroxy Alkyl Chain => alkyl-glycerone-3-phosphate + H+ + fatty acid pool | peroxisome | 2.5.1.26 | AGPS | -
MAR07612 | 2-acetyl-1-alkyl-sn-glycero-3-phosphocholine + H2O => 1-organyl-2-lyso-sn-glycero-3-phosphocholine + acetate + H+ | extracellular | 3.1.1.47 | PLA2G7 | - Closed in the default model.
MAR07755 | ATP + glycerone => ADP + DHAP + H+ | extracellular | 2.7.1.29 | TKFC | -
MAR08362 | acetylcholine + CoA => acetyl-CoA + choline | nucleus | 2.3.1.6 | CHAT | - Closed in the default model.
MAR08421 | acetylcholine + H2O => acetate + choline + H+ | extracellular | 3.1.1.7, 3.1.1.8 | ACHE or BCHE | - Closed in the default model.
MAR08519 | 2-acetyl-1-alkyl-sn-glycero-3-phosphocholine + H2O => 1-alkyl-2-lysoglycerol-3-phosphocholine + acetate + H+ | extracellular | 3.1.1.47 | PLA2G7 | - Closed in the default model.
MAR08522 | 1-radyl-2-acyl-sn-glycero-3-phosphocholine + H2O => 1-alkyl-2-lysoglycerol-3-phosphocholine + H+ + fatty acid pool | cytosol | - | - | - Closed in the default model.
MAR08521 | 1-alkyl-2-lysoglycerol-3-phosphocholine + acetyl-CoA => 2-acetyl-1-alkyl-sn-glycero-3-phosphocholine + CoA | cytosol | - | LPCAT2 or LPCAT1 or LPCAT4 | - Closed in the default model.
MAR07611 | 2-acetyl-1-alkyl-sn-glycero-3-phosphocholine + H2O => 1-organyl-2-lyso-sn-glycero-3-phosphocholine + acetate + H+ | cytosol | 3.1.1.47 | PAFAH1B1 or PAFAH1B3 or PAFAH2 or ASPG or PAFAH1B2 | - Closed in the default model.
MAR07613 | 1-organyl-2-lyso-sn-glycero-3-phosphocholine + acetyl-CoA => 2-acetyl-1-alkyl-sn-glycero-3-phosphocholine + CoA | cytosol | 2.3.1.67 | LPCAT2 or LPCAT1 | - Closed in the default model.
MAR08518 | 2-acetyl-1-alkyl-sn-glycero-3-phosphocholine + H2O => 1-alkyl-2-lysoglycerol-3-phosphocholine + acetate + H+ | cytosol | 3.1.1.47 | PAFAH1B1 or PAFAH1B3 or PAFAH2 or ASPG or PAFAH1B2 | - Closed in the default model.
RE3378C | 1-alkyl-2-lysoglycerol-3-phosphocholine + H2O => choline + H+ + 1-Alkyl-Sn-Glycerol 3-Phosphate | cytosol | 1.14.14.1 | - | - Closed in the default model.
RE3039C | acetyl-CoA + 1-Alkyl-Sn-Glycerol 3-Phosphate <=> CoA + 1-Alkyl-2-Acetyl-Sn-Glycerol 3-Phosphate | cytosol | - | - | -
Alkylacetylglycerophosphatase | H2O + 1-Alkyl-2-Acetyl-Sn-Glycerol 3-Phosphate <=> 1-alkyl-2-acetyl-sn-glycerol + Pi | cytosol | 3.1.3.59 | - | 8786821
MAR08523 | H2O + PC-LD pool => choline + H+ + phosphatidate-LD-PC pool | Golgi apparatus | 3.1.4.4 | PLD1 or PLD3 or PLD2 or PLD4 | - Closed in the default model.
Phosphatidate Cytidylyltransferase | CTP + H+ + phosphatidate-LD-PI pool => PPi + CDP-diacylglycerol-LD-PI pool | mitochondria | 2.7.7.41 | CDS2 or CDS1 | - Closed in the default model.
Diacylglycerol Phosphate Kinase (Homo Sapiens) | 1,2-diacylglycerol-LD-TAG pool + ATP <=> ADP + H+ + phosphatidate-LD-TAG pool | nucleus | 2.7.1.107 | DGKZ or DGKI | -
Phosphatidylethanolamine N-Methyltransferase | PE-LD pool + 3 SAM => 3 H+ + PC-LD pool + 3 SAH | endoplasmic reticulum | 2.1.1.17 | PEMT | 9989271
MAR08525 | H2O + PC-LD pool => choline + H+ + phosphatidate-LD-PC pool | endoplasmic reticulum | 3.1.4.4 | PLD1 or PLD3 or PLD2 or PLD4 | - Closed in the default model.
Phosphatidylserine Decarboxylase | H+ + PS-LD pool => CO2 + PE-LD pool | mitochondria | 4.1.1.65 | PISD | 15052331, 9370338
Phosphatidylethanolamine N-Methyltransferase | PE-LD pool + 3 SAM => 3 H+ + 3 SAH + PC-LD pool | mitochondria | 2.1.1.17 | PEMT | 9989271
Choline Phosphatase | H2O + PC-LD pool => choline + H+ + phosphatidate-LD-PC pool | mitochondria | 3.1.4.4 | PLD1 | 11481335, 8530346 Closed in the default model.
Alcohol Dehydrogenase (NADP+) | alkyl-glycerone-3-phosphate + H+ + NADPH => NADP+ + 1-Alkyl-Sn-Glycerol 3-Phosphate | cytosol | 1.1.1.2 | AKR1A1 | 3615425

Genes: GK5, GK2, GK, GK3, CHPT1, CEPT1, GPD1, GPD1L, GPD2, GPAM, GPAT3, GPAT4, GPAT2, ABHD5, AGPAT4, MBOAT2, AGPAT5, AGPAT3, AGPAT2, MBOAT1, LCLAT1, AGPAT1, CDS2, CDS1, PGS1, CRLS1, PLPP1, LPIN2, PLPPR2, PLPPR4, PLPPR3, LPIN3, LPIN1, PLPP2, PLPP5, PLPP3, PLPP4, CDIPT, SELENOI, PISD, PTDSS2, PTDSS1, PLD1, PLD3, PLD2, PLD4, PLD6, PLA2G10, PLA2G3, PLA2G4C, PLA2G4A, PLA2G2D, PLA2G12A, PLA2G5, PLA2G12B, PLA2G2F, PLA2G4D, PLB1, PLA2G4F, JMJD7-PLA2G4B, PLA2G1B, PLAAT3, PLA2G6, PLA2G2C, PLA2G4E, PLA2G2A, PLA2G2E, PLA2G4B, LPCAT2, LPCAT3, LPCAT1, LPCAT4, LYPLA2, PNPLA6, PLA2G15, LGALS13, CLC, LYPLA1, PNPLA7, PNPLA8, ASPG, CLCF1, LCAT, GPCPD1, CHKB, CHKA, PCYT1B, PCYT1A, CHAT, ACHE, BCHE, ETNK1, ETNK2, PHOSPHO1, PCYT2, PEMT, CYP27A1, AKR1A1, AGPS, PAFAH1B1, PAFAH1B3, PAFAH2, PAFAH1B2, PLA2G7, TKFC, ENPP6, DGKZ, DGKI, PTPMT1